One subsystem of EMBL GEMs Elusimicrobium minutum Pei191, a genome-scale metabolic model of Elusimicrobium minutum Pei191: 3 reactions and 1 gene.
The model file names no subsystems; reactions are grouped by the subsystem or pathway that their identifiers have in BiGG, VMH, KEGG or MetaCyc, so a group may be only a fragment of its pathway.

reaction | equation | compartment | EC | gene rule | PMID
LL-diaminopimelate aminotransferase | LL-2,6-Diaminoheptanedioate + 2-Oxoglutarate => L-Glutamate + H+ + H2O + 2,3,4,5-Tetrahydrodipicolinate | cytosol | 2.6.1.83 | WP_012415182.1 | -
Ornithine transacetylase | N2-Acetyl-L-ornithine + L-Glutamate <=> N-Acetyl-L-glutamate + Ornithine | cytosol | 2.3.1.35 | - | -
Phenylacetate-CoA ligase (hydroxyphenylacetate) | ATP + CoA + 4-Hydroxyphenylacetate => AMP + Diphosphate + 4 Hydroxyphenylacetyl CoA C29H42N7O18P3S | cytosol | 6.2.1.- | - | -

Subsystem: Amino Acid Metabolism